One subsystem of Lactobacillus parafarraginis DSM 18390 = JCM 14109 (Tjmoutinho/Lactobacillus), a genome-scale metabolic model of Lentilactobacillus parafarraginis DSM 18390 = JCM 14109: 11 reactions and 19 genes.
The model file names no subsystems; reactions are grouped by the subsystem or pathway that their identifiers have in BiGG, VMH, KEGG or MetaCyc, so a group may be only a fragment of its pathway.

- H2O + Nicotinamide => NH3 + Niacin in the cytosol. Nicotinamide amidohydrolase (EC 3.5.1.19, 3.5.1.4), encoded by 1423786_._3_._peg_._3174.
- PPi + Nicotinate ribonucleotide <=> PRPP + Niacin in the cytosol. Nicotinate D-ribonucleotide:diphosphate phosphoribosyltransferase (EC 2.4.2.11), encoded by 1423786_._3_._peg_._308 or 1423786_._3_._peg_._309 or 1423786_._3_._peg_._560 or 1423786_._3_._peg_._561.
- H+ + PRPP + Quinolinate => CO2 + PPi + Nicotinate ribonucleotide in the cytosol. Nicotinate-nucleotide:pyrophosphate phosphoribosyltransferase (carboxylating) (EC 2.4.2.19), encoded by 1423786_._3_._peg_._3033 or 1423786_._3_._peg_._68.
- ATP + Nicotinate ribonucleotide <=> PPi + Deamido-NAD in the cytosol. ATP:nicotinamide-nucleotide adenylyltransferase (EC 2.7.7.1, 2.7.7.18), encoded by 1423786_._3_._peg_._1724 or 1423786_._3_._peg_._1724.
- ATP + NH3 + Deamido-NAD => NAD + PPi + AMP + 2 H+ in the cytosol. deamido-NAD+:ammonia ligase (AMP-forming) (EC 6.3.1.5, 6.3.5.1), encoded by 1423786_._3_._peg_._559.
- NAD + NADPH <=> NADH + NADP in the cytosol. NADPH:NAD+ oxidoreductase (B-specific) (EC 1.6.1.1, 1.6.1.2, 1.6.1.3), encoded by (1423786_._3_._peg_._2301 or 1423786_._3_._peg_._2302) or 1423786_._3_._peg_._2304.
- ATP + N-Ribosylnicotinamide <=> ADP + H+ + Nicotinamide ribonucleotide in the cytosol. ATP:N-ribosylnicotinamide 5'-phosphotransferase (EC 2.7.1.22), encoded by 1423786_._3_._peg_._1527 or 1423786_._3_._peg_._203 or 1423786_._3_._peg_._204.
- ATP + Nicotinamide ribonucleotide <=> NAD + PPi in the cytosol. ATP:nicotinamide-nucleotide adenylyltransferase (EC 2.7.7.1, 2.7.7.18), encoded by 1423786_._3_._peg_._1724.
- ATP + NAD <=> NADP + ADP + H+ in the cytosol. ATP:NAD+ 2'-phosphotransferase (EC 2.7.1.23), encoded by 1423786_._3_._peg_._1365.
- O2 + L-Aspartate => H2O2 + H+ + Iminoaspartate in the cytosol. L-aspartate:oxygen oxidoreductase (EC 1.4.3.16), encoded by 1423786_._3_._peg_._2512 or 1423786_._3_._peg_._2513.
- Glycerone-phosphate + Iminoaspartate => 2 H2O + Phosphate + Quinolinate in the cytosol. glycerone phosphate:iminosuccinate alkyltransferase (cyclizing) (EC 2.5.1.72), encoded by 1423786_._3_._peg_._2514.

Subsystem: Nicotinate and nicotinamide metabolism